519441.6 (emmamglass/PATHGENN): Thiamine metabolism
Organism: Streptobacillus moniliformis DSM 12112
3 reactions and 3 genes.
The model file names no subsystems; reactions are grouped by the subsystem or pathway that their identifiers have in BiGG, VMH, KEGG or MetaCyc, so a group may be only a fragment of its pathway.
Identifiers like smf:Smon_1204 are KEGG genes, often of other species, which seem to stand in for this genome's matching genes.

reaction | equation | compartment | EC | gene rule | PMID
rxn33098_c: Rxnqt-4191.D | Thiamine phosphate + H2O -> Thiamin + Phosphate + H+ | cytosol | 3.1.3.-, 3.1.3.100, 3.1.3.2 | smf:Smon_1204 or psuu:Psuf_007680 | -
rxn32226_c: Thiamine Pyrophosphokinase | ATP + Thiamin <-> AMP + TPP + H+ | cytosol | 2.7.6.2 | smf:Smon_1253 | -
rxn31790_c: Thiamin Diphosphate Phosphohydrolase | H2O + TPP <-> Phosphate + H+ + Thiamine phosphate | cytosol | 3.6.1.15 | smf:Smon_1204 or psuu:Psuf_007680 | -

Genes: smf:Smon_1204, psuu:Psuf_007680, smf:Smon_1253